One subsystem of Diaphorobacter-nitroreducens (paromita98/RECONSTRUCTION-OF-GENOME-SCALE-METABOLIC-MODEL), a genome-scale metabolic model of Diaphorobacter nitroreducens: 3 reactions and 1 gene.

- S-Adenosyl-L-methionine + Demethylphylloquinone → H+ + S-Adenosyl-homocysteine + Vitamin K1 in the cytosol. rxn04674 (EC 2.1.1.163), encoded by NZ_CP016278_1_2344291_2343566.
- S-Adenosyl-L-methionine + 2-Demethylmenaquinol 8 → H+ + S-Adenosyl-homocysteine + Menaquinol 8 in the cytosol. S-adenosylmethione:2-demthylmenaquinole methyltransferase (menaquinone 8) (EC 2.1.1.163), encoded by NZ_CP016278_1_2344291_2343566.
- S-Adenosyl-L-methionine + 2-[(2E,6E,10E,14E,18E)-3,7,11,15,19,23-hexamethyltetracosa-2,6,10,14,18,22-hexaen-1-yl]naphthalene-1,4-diol → H+ + S-Adenosyl-homocysteine + Menaquinol6 in the cytosol. RXN-9220 (EC 2.1.1.163), encoded by NZ_CP016278_1_2344291_2343566.

Subsystem: menaquinol-9 biosynthesis